# Streptomycin biosynthesis - Brevibacillus sp. HD3.3A
KEGG pathway breh00521
Organism: Brevibacillus sp. HD3.3A (Prokaryotes > Bacteria > Bacilli > Brevibacillus)
The steps and any description are KEGG's general ones. This genome's genes are matched to them by orthology.
Only part of this genome's gene assignments is listed here.
Class: Metabolism > Biosynthesis of other secondary metabolites

Reactions
myo-Inositol => 2,4,6/3,5-Pentahydroxycyclohexanone. myo-Inositol + NAD+ <=> 2,4,6/3,5-Pentahydroxycyclohexanone + NADH + H+ (R01183, EC 1.1.1.18). Catalysed by myo-inositol 2-dehydrogenase / D-chiro-inositol 1-dehydrogenase: HP435_04260.
D-Glucose => D-Glucose 6-phosphate. ATP + D-Glucose <=> ADP + D-Glucose 6-phosphate (R00299, EC 2.7.1.2). Catalysed by glucokinase: HP435_09100.
